Glyoxylate and dicarboxylate metabolism in Streptococcus agalactiae CCUG 39096 A
Subsystem of AGORA2 Streptococcus agalactiae CCUG 39096 A, a genome-scale metabolic model of Streptococcus agalactiae CCUG 39096 A, version 2.01. It holds 6 reactions and 7 genes.

1. 3-Ethylmalate glyoxylate-lyase (CoA-butanoylating) (EMGL)
   3-Ethylmalate + CoA + H+ <=> Butanoyl-CoA + glyoxylate + H2O  (cytosol)
   Genes: WP_000586353.1

2. Glyoxylate Oxidase (GLXO1)
   glyoxylate + H2O + NAD+ => 2 H+ + NADH + oxalate(2-)  (cytosol)
   Genes: WP_000323650.1

3. Glycolate dehydrogenase (NAD) (GLYCLTDx), EC 1.1.1.26
   glyoxylate + H+ + NADH => glycolate + NAD+  (cytosol)
   Genes: (SAG0067_RS111785 and SAG0067_RS111785) or SAG0067_RS111785

4. Glycolate Dehydrogenase (NADP) (GLYCLTDy), EC 1.1.1.79
   glyoxylate + H+ + NADPH => glycolate + NADP+  (cytosol)
   Genes: SAG0067_RS111785 and SAG0067_RS111785

5. Glycoaldehyde:CO2 ligase (GCALDL), EC 4.1.1.40
   CO2 + glycolaldehyde => H+ + 3-hydroxypyruvate  (cytosol)
   Genes: SAG0067_RS120885 or QOR44_RS02390 [WP_000660666.1]

6. hydroxypyruvate isomerase (HPYRI), EC 5.3.1.22
   3-hydroxypyruvate <=> 2-Hydroxy-3-oxopropanoate  (cytosol)
   Genes: lacA [WP_000152527.1] or WP_000686152.1

Genes: WP_000586353.1, SAG0067_RS120885, QOR44_RS02390, WP_000323650.1, SAG0067_RS111785, lacA, WP_000686152.1